Glycosphingolipid metabolism in Homo sapiens
Subsystem of blankName (saracardoso/Metabolic_Models), a genome-scale metabolic model of Homo sapiens. It holds 21 reactions and 78 genes.

1. MAR00787, EC 3.2.1.45
   glucosylceramide pool + H2O => ceramide pool + glucose  (lysosome)
   Genes: GBA1 or SAPCD1
   KEGG R01498; MetaNetX MNXR124672

2. MAR00794, EC 3.1.6.2
   dehydroepiandrosterone sulfate + H2O => dehydroepiandrosterone + H+ + sulfate  (cytosol)
   Genes: STS
   KEGG R03404; MetaNetX MNXR104605 Closed in the default model.

3. MAR00797, EC 3.1.4.12
   H2O + SM pool => ceramide pool + H+ + phosphocholine  (lysosome)
   Genes: SMPD3 or SMPD2 or SMPD4 or SMPD1 or ENPP7
   KEGG R02541; MetaNetX MNXR124675

4. MAR00808, EC 3.2.1.52
   globoside + H2O => globotriaosylceramide + N-acetylgalactosamine  (lysosome)
   Genes: HEXB or HEXD or HEXA
   KEGG R05963; MetaNetX MNXR124158

5. MAR00804, EC 3.2.1.52
   globotriaosylceramide + H2O => galactose + LacCer pool  (lysosome)
   Genes: HEXB or HEXD or HEXA
   KEGG R05961; MetaNetX MNXR108717, MNXR124159

6. MAR00832, EC 3.2.1.23
   GM1 + H2O => galactose + GM2  (lysosome)
   Genes: LCT and GLB1L and GLB1 and TMPPE
   KEGG R06010; MetaNetX MNXR124157 Closed in the default model.

7. MAR00835
   GM2 + GM2A => GM2A-GM2  (lysosome)
   Genes: GM2A

8. MAR00836, EC 3.2.1.52
   GM2A-GM2 + H2O => GM2A + GM3 + N-acetylgalactosamine  (lysosome)
   Genes: HEXB or HEXD or HEXA

9. MAR00826, EC 3.2.1.18
   GM3 + H2O => LacCer pool + N-acetylneuraminate  (lysosome)
   Genes: NEU2 or NEU3 or NEU4 or NEU1
   KEGG R05999; MetaNetX MNXR124673

10. MAR00914, EC 3.2.1.46
   H2O + psychosine => galactose + sphingosine  (lysosome)
   Genes: GALC
   Evidence: PMID 8281145
   MetaNetX MNXR103720

11. MAR00919, EC 2.4.1.45
   ceramide pool + UDP-galactose => D-galactosyl-N-acylsphingosine + H+ + UDP  (cytosol)
   Genes: UGT8
   Evidence: PMID 9125199, 423891, 423891, 423891, 9125199, 9125199
   KEGG R01500; MetaNetX MNXR103717

12. MAR00924, EC 2.4.1.-
   D-galactosyl-N-acylsphingosine + UDP-galactose => digalactosylceramide + H+ + UDP  (cytosol)
   Genes: GLT8D1 or B4GALT7 or PIGV or PIGB or POMGNT1 or B4GALT1 or UGGT2 or GALNTL5 or GALNT7 or B4GALT2 or A4GNT or B4GALT6 or PIGZ or GLT8D2 or B4GALT4 or GCNT7 or STT3A or UGGT1 or B4GALNT3 or PIGM or OGT or GBGT1 or B3GNT7 or B4GALT5 or B4GALT3 or B3GALT2 or B3GALNT2 or POGLUT1 or STT3B or B4GALNT2 or MGAT5B or B3GNT2 or B3GALT1 or FUT9 or POFUT3 or QTGAL or B3GNT4 or B3GNT5 or B3GNT8 or B3GNT3 or FUT7 or B4GALNT4 or B3GALT5 or B3GLCT or ALG1L1P or FUT4 or POFUT4 or B3GNT6 or GLT6D1 or MGAT4D or B3GNT9 or ALG1L2
   Evidence: PMID 7930586, 7930586, 7930586
   KEGG R04016; MetaNetX MNXR96196 Closed in the default model.

13. MAR00920, EC 2.4.1.45
   ceramide pool + UDP-galactose => D-galactosyl-N-acylsphingosine + H+ + UDP  (Golgi apparatus)
   Genes: UGT8
   Evidence: PMID 9125199, 423891, 423891, 423891, 9125199, 9125199
   KEGG R01500; MetaNetX MNXR103717 Closed in the default model.

14. MAR00925, EC 2.4.1.-
   D-galactosyl-N-acylsphingosine + UDP-galactose => digalactosylceramide + H+ + UDP  (Golgi apparatus)
   Genes: GLT8D1 or B4GALT7 or PIGV or PIGB or POMGNT1 or B4GALT1 or UGGT2 or GALNTL5 or GALNT7 or B4GALT2 or A4GNT or B4GALT6 or PIGZ or GLT8D2 or B4GALT4 or GCNT7 or STT3A or UGGT1 or B4GALNT3 or PIGM or OGT or GBGT1 or B3GNT7 or B4GALT5 or B4GALT3 or B3GALT2 or B3GALNT2 or POGLUT1 or STT3B or B4GALNT2 or MGAT5B or B3GNT2 or B3GALT1 or FUT9 or POFUT3 or QTGAL or B3GNT4 or B3GNT5 or B3GNT8 or B3GNT3 or FUT7 or B4GALNT4 or B3GALT5 or B3GLCT or ALG1L1P or FUT4 or POFUT4 or B3GNT6 or GLT6D1 or MGAT4D or B3GNT9 or ALG1L2
   Evidence: PMID 7930586, 7930586, 7930586
   KEGG R04016; MetaNetX MNXR96195 Closed in the default model.

15. MAR00921, EC 2.4.1.45
   ceramide pool + UDP-galactose => D-galactosyl-N-acylsphingosine + H+ + UDP  (endoplasmic reticulum)
   Genes: UGT8
   Evidence: PMID 9125199, 423891, 423891, 423891, 9125199, 9125199
   KEGG R01500; MetaNetX MNXR103717 Closed in the default model.

16. MAR00926, EC 2.4.1.-
   glucosylceramide pool + UDP-galactose => H+ + LacCer pool + UDP  (cytosol)
   Genes: GLT8D1 or B4GALT7 or PIGV or PIGB or POMGNT1 or B4GALT1 or UGGT2 or GALNTL5 or GALNT7 or B4GALT2 or A4GNT or B4GALT6 or PIGZ or GLT8D2 or B4GALT4 or GCNT7 or STT3A or UGGT1 or B4GALNT3 or PIGM or OGT or GBGT1 or B3GNT7 or B4GALT5 or B4GALT3 or B3GALT2 or B3GALNT2 or POGLUT1 or STT3B or B4GALNT2 or MGAT5B or B3GNT2 or B3GALT1 or FUT9 or POFUT3 or QTGAL or B3GNT4 or B3GNT5 or B3GNT8 or B3GNT3 or FUT7 or B4GALNT4 or B3GALT5 or B3GLCT or ALG1L1P or FUT4 or POFUT4 or B3GNT6 or GLT6D1 or MGAT4D or B3GNT9 or ALG1L2
   Evidence: PMID 11172001, 11172001, 11172001
   KEGG R03354; MetaNetX MNXR103718 Closed in the default model.

17. N-Acylsphingosine Galactosyltransferase (MAR03248), EC 2.4.1.47
   UDP-galactose + ceramide pool => H+ + UDP + D-galactosyl-N-acylsphingosine  (extracellular)
   Evidence: PMID 423891, 9125199
   MetaNetX MNXR103717 Closed in the default model.

18. N-Acylsphingosine Galactosyltransferase (MAR03249), EC 2.4.1.47
   UDP-galactose + ceramide pool => H+ + UDP + D-galactosyl-N-acylsphingosine  (nucleus)
   Evidence: PMID 423891, 9125199
   MetaNetX MNXR103717 Closed in the default model.

19. MAR00790, EC 3.1.6.8
   H2O + sulfatide => D-galactosyl-N-acylsphingosine + H+ + sulfate  (lysosome)
   Genes: ARSD or ARSA or ARSL
   KEGG R04856; MetaNetX MNXR109169 Closed in the default model.

20. MAR00792, EC 2.8.2.11
   D-galactosyl-N-acylsphingosine + PAPS => H+ + PAP + sulfatide  (lysosome)
   Genes: GAL3ST1
   KEGG R04017; MetaNetX MNXR108594 Closed in the default model.

21. MAR00793, EC 3.2.1.46
   D-galactosyl-N-acylsphingosine + H2O => ceramide pool + glucose  (lysosome)
   Genes: GALC
   MetaNetX MNXR124677

Genes: GBA1, SAPCD1, ARSD, ARSA, ARSL, GAL3ST1, GALC, STS, SMPD3, SMPD2, SMPD4, SMPD1, ENPP7, HEXB, HEXD, HEXA, NEU2, NEU3, NEU4, NEU1, LCT, GLB1L, GLB1, TMPPE, GM2A, UGT8, GLT8D1, B4GALT7, PIGV, PIGB, POMGNT1, B4GALT1, UGGT2, GALNTL5, GALNT7, B4GALT2, A4GNT, B4GALT6, PIGZ, GLT8D2, B4GALT4, GCNT7, STT3A, UGGT1, B4GALNT3, PIGM, OGT, GBGT1, B3GNT7, B4GALT5, B4GALT3, B3GALT2, B3GALNT2, POGLUT1, STT3B, B4GALNT2, MGAT5B, B3GNT2, B3GALT1, FUT9, POFUT3, QTGAL, B3GNT4, B3GNT5, B3GNT8, B3GNT3, FUT7, B4GALNT4, B3GALT5, B3GLCT, ALG1L1P, FUT4, POFUT4, B3GNT6, GLT6D1, MGAT4D, B3GNT9, ALG1L2